A KEGG organism pathway
Organism: Treponema pallidum subsp. pallidum Sea 81-4 (Prokaryotes > Bacteria > Spirochaetota > Treponema)
Genes are placed on KEGG's reference pathway by orthology. The organism may not use every step.
Only part of this genome's gene assignments is listed here.

Genes:
dnaK (TPSea814_000216): molecular chaperone DnaK [K04043]
groEL (TPSea814_000030): chaperonin GroEL [K04077; EC 5.6.1.7]
TPSea814_000984: heat shock protein 90 [K04079]

This pathway is Integrated stress response (ISR) signaling pathway - Treponema pallidum subsp. pallidum Sea 81-4.
KEGG pathway tpas04156
Class: Cellular Processes > Cell growth and death
